Biosynthesis of nucleotide sugars - Chromobacterium haemolyticum
KEGG pathway chae01250
Organism: Chromobacterium haemolyticum (Prokaryotes > Bacteria > Betaproteobacteria > Chromobacterium)
The steps and any description are KEGG's general ones. This genome's genes are matched to them by orthology.
Class: Pathway map

## UDP-MurNAc biosynthesis, Fru-6P => UDP-MurNAc (module M00995, complete in this genome)
(1) D-Fructose 6-phosphate => D-Glucosamine 6-phosphate. L-Glutamine + D-Fructose 6-phosphate <=> L-Glutamate + D-Glucosamine 6-phosphate (R00768, EC 2.6.1.16). Catalysed by glutamine---fructose-6-phosphate transaminase (isomerizing): glmS (CH06BL_43120), CH06BL_44010.
(2) D-Glucosamine 6-phosphate => alpha-D-Glucosamine 1-phosphate. alpha-D-Glucosamine 1-phosphate <=> D-Glucosamine 6-phosphate (R02060, EC 5.4.2.10). Catalysed by phosphoglucosamine mutase: glmM (CH06BL_38830).
(3) alpha-D-Glucosamine 1-phosphate => N-Acetyl-alpha-D-glucosamine 1-phosphate. Acetyl-CoA + alpha-D-Glucosamine 1-phosphate <=> CoA + N-Acetyl-alpha-D-glucosamine 1-phosphate (R05332, EC 2.3.1.157). Catalysed by bifunctional UDP-N-acetylglucosamine pyrophosphorylase / glucosamine-1-phosphate N-acetyltransferase: glmU (CH06BL_43140); glucosamine-1-phosphate N-acetyltransferase: CH06BL_13770.
(4) N-Acetyl-alpha-D-glucosamine 1-phosphate => UDP-N-acetyl-alpha-D-glucosamine. UTP + N-Acetyl-alpha-D-glucosamine 1-phosphate <=> Diphosphate + UDP-N-acetyl-alpha-D-glucosamine (R00416, EC 2.7.7.23). Catalysed by bifunctional UDP-N-acetylglucosamine pyrophosphorylase / glucosamine-1-phosphate N-acetyltransferase: glmU.
(5) UDP-N-acetyl-alpha-D-glucosamine => UDP-N-acetyl-3-(1-carboxyvinyl)-D-glucosamine. Phosphoenolpyruvate + UDP-N-acetyl-alpha-D-glucosamine <=> UDP-N-acetyl-3-(1-carboxyvinyl)-D-glucosamine + Orthophosphate (R00660, EC 2.5.1.7). Catalysed by UDP-N-acetylglucosamine 1-carboxyvinyltransferase: murA (CH06BL_44640).
(6) UDP-N-acetyl-3-(1-carboxyvinyl)-D-glucosamine => UDP-N-acetylmuramate. UDP-N-acetylmuramate + NAD+ <=> UDP-N-acetyl-3-(1-carboxyvinyl)-D-glucosamine + NADH + H+ (R03191, EC 1.3.1.98). Catalysed by UDP-N-acetylmuramate dehydrogenase: murB (CH06BL_14530). Alternatively: UDP-N-acetylmuramate + NADP+ <=> UDP-N-acetyl-3-(1-carboxyvinyl)-D-glucosamine + NADPH + H+ (R03192, EC 1.3.1.98). Catalysed by UDP-N-acetylmuramate dehydrogenase: murB.

## ADP-LDmanHep biosynthesis, sedoheptulose-7P => ADP-LDmanHep (module M00064, complete in this genome)
(1) Sedoheptulose 7-phosphate <=> D-glycero-beta-D-manno-Heptose 7-phosphate (R05645, EC 5.3.1.28). Catalysed by D-sedoheptulose 7-phosphate isomerase: gmhA (CH06BL_43340), gmhA (CH06BL_45940).
(2) D-glycero-beta-D-manno-Heptose 7-phosphate => D-glycero-beta-D-manno-Heptose 1,7-bisphosphate. ATP + D-glycero-beta-D-manno-Heptose 7-phosphate <=> ADP + D-glycero-beta-D-manno-Heptose 1,7-bisphosphate (R05646, EC 2.7.1.167). Catalysed by D-glycero-beta-D-manno-heptose-7-phosphate kinase: CH06BL_29860.
(3) D-glycero-beta-D-manno-Heptose 1,7-bisphosphate => D-glycero-beta-D-manno-Heptose 1-phosphate. D-glycero-beta-D-manno-Heptose 1,7-bisphosphate + H2O <=> D-glycero-beta-D-manno-Heptose 1-phosphate + Orthophosphate (R05647, EC 3.1.3.82). Catalysed by D-glycero-D-manno-heptose 1,7-bisphosphate phosphatase: CH06BL_09060.
(4) D-glycero-beta-D-manno-Heptose 1-phosphate => ADP-D-glycero-beta-D-manno-heptose. ATP + D-glycero-beta-D-manno-Heptose 1-phosphate <=> Diphosphate + ADP-D-glycero-beta-D-manno-heptose (R05644, EC 2.7.7.70). Catalysed by D-glycero-beta-D-manno-heptose 1-phosphate adenylyltransferase: CH06BL_01310.
(5) ADP-D-glycero-beta-D-manno-heptose <=> ADP-L-glycero-beta-D-manno-heptose (R05176, EC 5.1.3.20). Catalysed by ADP-L-glycero-D-manno-heptose 6-epimerase: hldD (CH06BL_29840).

## CMP-KDO biosynthesis, ribulose-5P => CMP-KDO (module M00063, complete in this genome)
(1) D-Ribulose 5-phosphate => D-Arabinose 5-phosphate. D-Arabinose 5-phosphate <=> D-Ribulose 5-phosphate (R01530, EC 5.3.1.13). Catalysed by arabinose-5-phosphate isomerase: CH06BL_08430.
(2) D-Arabinose 5-phosphate => 3-Deoxy-D-manno-octulosonate 8-phosphate. 3-Deoxy-D-manno-octulosonate 8-phosphate + Orthophosphate <=> Phosphoenolpyruvate + D-Arabinose 5-phosphate + H2O (R03254, EC 2.5.1.55). Catalysed by 2-dehydro-3-deoxyphosphooctonate aldolase (KDO 8-P synthase): kdsA (CH06BL_10500).
(3) 3-Deoxy-D-manno-octulosonate 8-phosphate => 3-Deoxy-D-manno-octulosonate. 3-Deoxy-D-manno-octulosonate 8-phosphate + H2O <=> 3-Deoxy-D-manno-octulosonate + Orthophosphate (R03350, EC 3.1.3.45). Catalysed by 3-deoxy-D-manno-octulosonate 8-phosphate phosphatase (KDO 8-P phosphatase): CH06BL_08420.
(4) 3-Deoxy-D-manno-octulosonate => CMP-3-deoxy-D-manno-octulosonate. CTP + 3-Deoxy-D-manno-octulosonate <=> Diphosphate + CMP-3-deoxy-D-manno-octulosonate (R03351, EC 2.7.7.38). Catalysed by 3-deoxy-manno-octulosonate cytidylyltransferase (CMP-KDO synthetase): kdsB (CH06BL_08260).

## dTDP-L-Rha biosynthesis, Glc-1P => dTDP-L-Rha (module M00793, complete in this genome)
(1) D-Glucose 1-phosphate => dTDP-glucose. dTTP + D-Glucose 1-phosphate <=> Diphosphate + dTDP-glucose (R02328, EC 2.7.7.24). Catalysed by glucose-1-phosphate thymidylyltransferase: rmlA (CH06BL_44230).
(2) dTDP-glucose => dTDP-4-oxo-6-deoxy-D-glucose. dTDP-glucose <=> dTDP-4-oxo-6-deoxy-D-glucose + H2O (R06513, EC 4.2.1.46). Catalysed by dTDP-glucose 4,6-dehydratase: rmlB (CH06BL_44210).
(3) dTDP-4-oxo-6-deoxy-D-glucose <=> dTDP-4-dehydro-beta-L-rhamnose (R06514, EC 5.1.3.13). Catalysed by dTDP-4-dehydrorhamnose 3,5-epimerase: rfbC (CH06BL_44240).
(4) dTDP-4-dehydro-beta-L-rhamnose => dTDP-L-rhamnose. dTDP-L-rhamnose + NADP+ <=> dTDP-4-dehydro-beta-L-rhamnose + NADPH + H+ (R02777, EC 1.1.1.133). Catalysed by dTDP-4-dehydrorhamnose reductase: rmlD (CH06BL_44220).

## UDP-MurNAc biosynthesis, anhMurNAc => UDP-MurNAc (module M00996, complete in this genome)
(1) 1,6-Anhydro-N-acetyl-beta-muramate => N-Acetylmuramic acid 6-phosphate. ATP + 1,6-Anhydro-N-acetyl-beta-muramate + H2O <=> ADP + N-Acetylmuramic acid 6-phosphate (R12755, EC 2.7.1.170). Catalysed by anhydro-N-acetylmuramic acid kinase: anmK (CH06BL_20230).
(2) N-Acetylmuramic acid 6-phosphate => N-Acetylmuramate. N-Acetylmuramic acid 6-phosphate + H2O <=> N-Acetylmuramate + Orthophosphate (R11785, EC 3.1.3.105). Catalysed by N-acetyl-D-muramate 6-phosphate phosphatase: pgp (CH06BL_32710).
(3) N-Acetylmuramate => N-Acetylmuramic acid alpha-1-phosphate. N-Acetylmuramate + ATP <=> N-Acetylmuramic acid alpha-1-phosphate + ADP (R11024, EC 2.7.1.221). Catalysed by N-acetylmuramate 1-kinase: CH06BL_03390.
(4) N-Acetylmuramic acid alpha-1-phosphate => UDP-N-acetylmuramate. N-Acetylmuramic acid alpha-1-phosphate + UTP <=> UDP-N-acetylmuramate + Diphosphate (R11025, EC 2.7.7.99). Catalysed by N-acetyl-alpha-D-muramate 1-phosphate uridylyltransferase: CH06BL_03400.

## UDP-Glc biosynthesis, Glc => UDP-Glc (module M00549, complete in this genome)
(1) alpha-D-Glucose => alpha-D-Glucose 6-phosphate. ATP + alpha-D-Glucose <=> ADP + alpha-D-Glucose 6-phosphate (R01786, EC 2.7.1.2). Catalysed by glucokinase: glk (CH06BL_48260).
(2) alpha-D-Glucose 6-phosphate => D-Glucose 1-phosphate. D-Glucose 1-phosphate <=> alpha-D-Glucose 6-phosphate (R00959, EC 5.4.2.2). Catalysed by phosphomannomutase / phosphoglucomutase: CH06BL_23780.
(3) D-Glucose 1-phosphate => UDP-glucose. UTP + D-Glucose 1-phosphate <=> Diphosphate + UDP-glucose (R00289, EC 2.7.7.9). Catalysed by UTP--glucose-1-phosphate uridylyltransferase: galU (CH06BL_05900), galU (CH06BL_44180).

## GDP-Man biosynthesis, Fru-6P => GDP-Man (module M01000, complete in this genome)
(1) D-Fructose 6-phosphate <=> D-Mannose 6-phosphate. D-Mannose 6-phosphate <=> D-Fructose 6-phosphate (R00772, EC 5.3.1.8). Catalysed by mannose-1-phosphate guanylyltransferase / mannose-6-phosphate isomerase: pslB (CH06BL_00910).
(2) D-Mannose 6-phosphate <=> D-Mannose 1-phosphate (R01818, EC 5.4.2.8). Catalysed by phosphomannomutase / phosphoglucomutase: CH06BL_23780.
(3) D-Mannose 1-phosphate => GDP-mannose. GTP + D-Mannose 1-phosphate <=> Diphosphate + GDP-mannose (R00885, EC 2.7.7.13). Catalysed by mannose-1-phosphate guanylyltransferase / mannose-6-phosphate isomerase: pslB.

## UDP-ManNAc3NAcA biosynthesis, UDP-GlcNAc => UDP-ManNAc3NAcA (module M01035, partly present)
(1) UDP-N-acetyl-alpha-D-glucosamine => UDP-N-acetyl-2-amino-2-deoxy-D-glucuronate. UDP-N-acetyl-alpha-D-glucosamine + 2 NAD+ + H2O <=> UDP-N-acetyl-2-amino-2-deoxy-D-glucuronate + 2 NADH + 2 H+ (R00421, EC 1.1.1.136). Catalysed by UDP-N-acetyl-D-glucosamine dehydrogenase: wbpA (CH06BL_04720), wbpA (CH06BL_39700).
(2) UDP-N-acetyl-2-amino-2-deoxy-D-glucuronate => UDP-2-acetamido-2-deoxy-alpha-D-ribo-hex-3-uluronate. UDP-N-acetyl-2-amino-2-deoxy-D-glucuronate + NAD+ <=> UDP-2-acetamido-2-deoxy-alpha-D-ribo-hex-3-uluronate + NADH + H+ (R10140, EC 1.1.1.335). Catalysed by UDP-N-acetyl-2-amino-2-deoxyglucuronate dehydrogenase: wlbA (CH06BL_04730), wlbA (CH06BL_39690).
(3) UDP-2-acetamido-2-deoxy-alpha-D-ribo-hex-3-uluronate => UDP-2-acetamido-3-amino-2,3-dideoxy-alpha-D-glucuronate. UDP-2-acetamido-2-deoxy-alpha-D-ribo-hex-3-uluronate + L-Glutamate <=> UDP-2-acetamido-3-amino-2,3-dideoxy-alpha-D-glucuronate + 2-Oxoglutarate (R10141, EC 2.6.1.98). Catalysed by UDP-2-acetamido-2-deoxy-ribo-hexuluronate aminotransferase: wlbC (CH06BL_04760), CH06BL_39630, bplC (CH06BL_39670).
(4) UDP-2-acetamido-3-amino-2,3-dideoxy-alpha-D-glucuronate => UDP-2,3-diacetamido-2,3-dideoxy-alpha-D-glucuronate. Acetyl-CoA + UDP-2-acetamido-3-amino-2,3-dideoxy-alpha-D-glucuronate <=> CoA + UDP-2,3-diacetamido-2,3-dideoxy-alpha-D-glucuronate (R10100, EC 2.3.1.201). Catalysed by UDP-2-acetamido-3-amino-2,3-dideoxy-glucuronate N-acetyltransferase: wlbB (CH06BL_04750), bplB (CH06BL_39680).
(5) UDP-2,3-diacetamido-2,3-dideoxy-alpha-D-glucuronate => UDP-2,3-diacetamido-2,3-dideoxy-alpha-D-mannuronate. Reaction R09600. No gene is listed for this step.

## GDP-DDmanHep biosynthesis, sedoheptulose-7P => GDP-DDmanHep (module M01028, partly present)
(1) Sedoheptulose 7-phosphate <=> D-glycero-alpha-D-manno-Heptose 7-phosphate (R09769, EC 5.3.1.28). Catalysed by D-sedoheptulose 7-phosphate isomerase: gmhA.
(2) D-glycero-alpha-D-manno-Heptose 7-phosphate => D-glycero-alpha-D-manno-Heptose 1,7-bisphosphate. Reaction R09770. No gene is listed for this step.
(3) D-glycero-alpha-D-manno-Heptose 1,7-bisphosphate => D-glycero-alpha-D-manno-Heptose 1-phosphate. D-glycero-alpha-D-manno-Heptose 1,7-bisphosphate + H2O <=> D-glycero-alpha-D-manno-Heptose 1-phosphate + Orthophosphate (R09771, EC 3.1.3.83). Catalysed by D-glycero-D-manno-heptose 1,7-bisphosphate phosphatase: CH06BL_09060.
(4) D-glycero-alpha-D-manno-Heptose 1-phosphate => GDP-D-glycero-alpha-D-manno-heptose. Reaction R09772. No gene is listed for this step.

## Further reactions
  UDP-N-acetyl-alpha-D-glucosamine => UDP-2-acetamido-2,6-dideoxy-beta-L-arabino-hexos-4-ulose. UDP-N-acetyl-alpha-D-glucosamine <=> UDP-2-acetamido-2,6-dideoxy-beta-L-arabino-hexos-4-ulose + H2O (R09697, EC 4.2.1.115). Catalysed by UDP-N-acetylglucosamine 4,6-dehydratase: pseB (CH06BL_37250).
  UDP-N-acetyl-alpha-D-glucosamine => UDP-2-acetamido-4-dehydro-2,6-dideoxyglucose. UDP-N-acetyl-alpha-D-glucosamine <=> UDP-2-acetamido-4-dehydro-2,6-dideoxyglucose + H2O (R10266, EC 4.2.1.135). Catalysed by UDP-N-acetylglucosamine 4,6-dehydratase: wbfY (CH06BL_04860).
  Pseudaminic acid => CMP-pseudaminic acid. Pseudaminic acid + CTP <=> CMP-pseudaminic acid + Diphosphate (R09843, EC 2.7.7.81). Catalysed by pseudaminic acid cytidylyltransferase: CH06BL_37230.
  CDP-4-dehydro-6-deoxy-D-glucose => CDP-4-dehydro-3,6-dideoxy-D-glucose. CDP-4-dehydro-3,6-dideoxy-D-glucose + NAD+ + H2O <=> CDP-4-dehydro-6-deoxy-D-glucose + NADH + H+ (R03391, EC 1.17.1.1). Catalysed by CDP-4-dehydro-6-deoxyglucose reductase, E3: CH06BL_08480, CH06BL_38710.
  CDP-4-dehydro-6-deoxy-D-glucose => CDP-4-dehydro-3,6-dideoxy-D-glucose. CDP-4-dehydro-3,6-dideoxy-D-glucose + NADP+ + H2O <=> CDP-4-dehydro-6-deoxy-D-glucose + NADPH + H+ (R03392, EC 1.17.1.1). Catalysed by CDP-4-dehydro-6-deoxyglucose reductase, E3: CH06BL_08480, CH06BL_38710.
  UDP-glucose => UDP-glucuronate. UDP-glucose + H2O + 2 NAD+ <=> UDP-glucuronate + 2 NADH + 2 H+ (R00286, EC 1.1.1.22). Catalysed by UDPglucose 6-dehydrogenase: rkpK (CH06BL_29870).
  UDP-N-acetyl-alpha-D-glucosamine <=> UDP-N-acetyl-D-mannosamine (R00420, EC 5.1.3.14). Catalysed by UDP-N-acetylglucosamine 2-epimerase (non-hydrolysing): wecB (CH06BL_23670).
  alpha-D-Glucose 6-phosphate <=> D-Fructose 6-phosphate (R13199, EC 5.3.1.9). Catalysed by glucose-6-phosphate isomerase: pgi (CH06BL_24860), pgi1 (CH06BL_48280).
  N-Acetyl-D-glucosamine => N-Acetyl-alpha-D-glucosamine 1-phosphate. N-Acetyl-D-glucosamine + ATP <=> N-Acetyl-alpha-D-glucosamine 1-phosphate + ADP (R08968, EC 2.7.1.162, 2.7.1.-). Catalysed by N-acetylmuramate 1-kinase: CH06BL_03390.
  D-Fructose => D-Fructose 6-phosphate. ATP + D-Fructose <=> ADP + D-Fructose 6-phosphate (R00760, EC 2.7.1.4). Catalysed by fructokinase: mtlZ (CH06BL_30790).

## Modules complete in this genome
  CMP-KDO biosynthesis, ribulose-5P => CMP-KDO (M00063)
  ADP-LDmanHep biosynthesis, sedoheptulose-7P => ADP-LDmanHep (M00064)
  UDP-Glc biosynthesis, Glc => UDP-Glc (M00549)
  dTDP-L-Rha biosynthesis, Glc-1P => dTDP-L-Rha (M00793)
  UDP-GlcNAc biosynthesis, prokaryotes, Fru-6P => UDP-GlcNAc (M00909)
  UDP-MurNAc biosynthesis, Fru-6P => UDP-MurNAc (M00995)
  UDP-MurNAc biosynthesis, anhMurNAc => UDP-MurNAc (M00996)
  GDP-Man biosynthesis, Fru-6P => GDP-Man (M01000)
